De Novo Triacylglycerol Biosynthesis TG(22:0/15:0/20:4(5Z,8Z,11Z,14Z)) (SMP0019512, PW020387)

Organism: Homo sapiens
Category: Metabolic

Summary
A triglyceride (TG, triacylglycerol, TAG, or triacylglyceride) is an ester derived from glycerol and three fatty acids. Triglycerides are the main constituents of body fat in humans and other animals, as well as vegetable fat. They are also present in the blood to enable the bidirectional transference of adipose fat and blood glucose from the liver, and are a major component of human skin oils. (Wikipedia) De novo biosynthesis of triglycerides is also known as the phosphatidic acid pathway, and it is mainly associated with the liver and adipose tissue. All membrane-localized enzymes are coloured dark green in the image. First, dihydroxyacetone phosphate (or glycerone phosphate) from glycolysis is used by the cytosolic enzyme glycerol-3-phosphate dehydrogenase [NAD(+)] to synthesize sn-glycerol 3-phosphate. Second, the mitochondrial outer membrane enzyme glycerol-3-phosphate acyltransferase esterifies an acyl-group to the sn-1 position of sn-glycerol 3-phosphate to form 1-acyl-sn-glycerol 3-phosphate (lysophosphatidic acid or LPA). The next three steps are localized to the endoplasmic reticulum membrane. The enzyme 1-acyl-sn-glycerol-3-phosphate acyltransferase converts LPA into phosphatidic acid (1,2-diacyl-sn-glycerol 3-phosphate) by esterifying an acyl-group to the sn-2 position of the glycerol backbone. Next, magnesium-dependent phosphatidate phosphatase catalyzes the conversion of phosphatidic acid into diacylglycerol. Last, the enzyme diacylglycerol O-acyltransferase synthesizes triacylglycerol from diacylglycerol and a fatty acyl-CoA.

Proteins
Glycerol-3-phosphate acyltransferase 1, mitochondrial (GPAM, Q9HCL2); Glycerol-3-phosphate dehydrogenase [NAD(+)], cytoplasmic (GPD1, P21695); 1-acyl-sn-glycerol-3-phosphate acyltransferase alpha (AGPAT1, Q99943); Diacylglycerol O-acyltransferase 1 (DGAT1, O75907); Phosphatidate phosphatase LPIN1 (LPIN1, Q14693)

Metabolites
Arachidonyl-CoA; Coenzyme A; DG(22:0/15:0/0:0); Dihydroxyacetone phosphate; Docosanoyl-CoA; Glycerol 3-phosphate; Hydrogen Ion; LPA(22:0/0:0); NAD; NADH; PA(22:0/15:0); Pentadecanoyl-CoA; Phosphate; TG(22:0/15:0/20:4(5Z,8Z,11Z,14Z)); Water

Reactions
1. NADH + Dihydroxyacetone phosphate + Hydrogen Ion => NAD + Glycerol 3-phosphate; catalyst: Glycerol-3-phosphate dehydrogenase [NAD(+)], cytoplasmic (GPD1)
2. Docosanoyl-CoA + Glycerol 3-phosphate => Coenzyme A + LPA(22:0/0:0); catalyst: Glycerol-3-phosphate acyltransferase 1, mitochondrial (GPAM)
3. Pentadecanoyl-CoA + LPA(22:0/0:0) => Coenzyme A + PA(22:0/15:0); catalyst: 1-acyl-sn-glycerol-3-phosphate acyltransferase alpha (AGPAT1)
4. Water + PA(22:0/15:0) => DG(22:0/15:0/0:0) + Phosphate; catalyst: Phosphatidate phosphatase LPIN1 (LPIN1)
5. DG(22:0/15:0/0:0) + Arachidonyl-CoA => TG(22:0/15:0/20:4(5Z,8Z,11Z,14Z)) + Coenzyme A; catalyst: Diacylglycerol O-acyltransferase 1 (DGAT1)

Linked pathways
Glycolysis via Dihydroxyacetone phosphate

References
PMID 18238778, PMID 21873652, PMID 16214399, PMID 8944226, PMID 24549054, PMID 7772607, PMID 14702039, PMID 17974005